Valine, leucine, and isoleucine metabolism in Lactobacillus reuteri I5007
Subsystem of AGORA2 Lactobacillus reuteri I5007, a genome-scale metabolic model of Lactobacillus reuteri I5007, version 2.01. It holds 9 reactions and 6 genes.
Reactions are grouped by the subsystem they have in other AGORA2 strains.

1. acetolactate synthase (ACLS), EC 2.2.1.6
   H+ + 2 Pyruvate → (S)-2-Acetolactate + CO2  (cytoplasm)
   Genes: WP_003675908.1

2. pyruvatethiamin diphosphate acetaldehydetransferase (ACLS_a), EC 2.2.1.6
   H+ + Pyruvate + Thiamine diphosphate → CO2 + Hydroxy ethyl Thiamin diphosphate  (cytoplasm)
   Genes: LRI_RS09210 or (LRI_RS06300 and LRI_RS06295) or WP_003675908.1

3. 3 hydroxyisobutyrate dehydrogenase (HIBD), EC 1.1.1.31
   3-hydroxy-2-methylpropanoate + NAD+ → 2-methyl-3-oxopropanoate + H+ + NADH  (cytoplasm)
   Genes: LRI_RS09365

4. Leucine Transaminase (LEUTA), EC 2.6.1.42, 2.6.1.6, 2.6.1.67
   2-Oxoglutarate + L-leucine ⇌ 4-methyl-2-oxopentanoate + L-glutamate  (cytoplasm)

5. 2-oxoisovalerate dehydrogenase (acylating; 4-methyl-2-oxopentaoate) (OIVD1r), EC 1.2.1.25
   4-methyl-2-oxopentanoate + CoA + NAD+ ⇌ CO2 + Isovaleryl-CoA + NADH  (cytoplasm)

6. Lipoamide synthase (LPAMS), EC 1.2.4.1
   S-Acetyldihydrolipoamide + Thiamine diphosphate → Hydroxy ethyl Thiamin diphosphate + lipoamide  (cytoplasm)
   Genes: LRI_RS06295 and LRI_RS06300

7. ile-L[c]:nad[c]+ oxidoreductase(deaminating) (L_ILE3MR), EC 1.4.1.9
   H2O + L-isoleucine + NAD+ ⇌ 3-methyl-2-oxopentanoate + H+ + NADH + Ammonium  (cytoplasm)

8. 2-oxoisovalerate dehydrogenase (acylating; 3-methyl-2-oxopentanoate) (OIVD3), EC 1.2.1.25
   3-methyl-2-oxopentanoate + CoA + NAD+ → 2-methylbutanoyl-CoA(4-) + CO2 + NADH  (cytoplasm)

9. 2-Methylacetyl-CoA thiolase (MACCOAT), EC 2.3.1.16
   2-methylacetoacetyl-CoA(4-) + CoA → Acetyl-CoA + Propanoyl-CoA  (cytoplasm)
   Genes: LRI_RS00295

Genes: WP_003675908.1, LRI_RS09210, LRI_RS06300, LRI_RS06295, LRI_RS09365, LRI_RS00295